Alanine, aspartate and glutamate metabolism in Filifactor alocis ATCC 35896
Subsystem of KBase model GCF_000163895.2, a genome-scale metabolic model of Filifactor alocis ATCC 35896. It holds 8 reactions and 11 genes.
The model file names no subsystems; reactions are grouped by the subsystem or pathway that their identifiers have in BiGG, VMH, KEGG or MetaCyc, so a group may be only a fragment of its pathway.

reaction | equation | compartment | EC | gene rule | PMID
rxn00340_c0: L-Aspartate:ammonia ligase (AMP-forming) | ATP + NH3 + L-Aspartate => PPi + AMP + 2 H+ + L-Asparagine | cytosol | 6.3.1.1, 6.3.5.4 | asnA [HMPREF0389_RS00775] | -
rxn00272_c0: L-Alanine:glyoxylate aminotransferase | L-Alanine + Glyoxalate <=> Pyruvate + Glycine | cytosol | 2.6.1.44 | HMPREF0389_RS05755 | -
rxn00555_c0: L-glutamine:D-fructose-6-phosphate isomerase (deaminating) | L-Glutamine + D-fructose-6-phosphate <=> L-Glutamate + D-Glucosamine phosphate | cytosol | 2.6.1.16 | glmS [HMPREF0389_RS08485] | -
rxn00182_c0: L-Glutamate:NAD+ oxidoreductase (deaminating) | H2O + NAD + L-Glutamate <=> NADH + NH3 + 2-Oxoglutarate + H+ | cytosol | 1.4.1.2, 1.4.1.3, 1.4.1.4 | HMPREF0389_RS03275 and HMPREF0389_RS05095 | -
rxn00260_c0: L-Aspartate:2-oxoglutarate aminotransferase | 2-Oxoglutarate + L-Aspartate <=> L-Glutamate + Oxaloacetate | cytosol | 2.6.1.1 | HMPREF0389_RS00695 and HMPREF0389_RS07070 and HMPREF0389_RS04470 | -
rxn00187_c0: L-Glutamate:ammonia ligase (ADP-forming) | ATP + NH3 + L-Glutamate => ADP + Phosphate + L-Glutamine + H+ | cytosol | 6.3.1.2 | HMPREF0389_RS00785 | -
rxn00189_c0: L-Glutamine amidohydrolase | H2O + L-Glutamine => NH3 + L-Glutamate | cytosol | 3.5.1.2, 3.5.1.38, 6.3.5.4 | glsA [HMPREF0389_RS05160] and glsA [HMPREF0389_RS07610] | -
rxn00085_c0: L-Glutamate:NADP+ oxidoreductase (transaminating) | NADP + 2 L-Glutamate <=> NADPH + 2-Oxoglutarate + L-Glutamine + H+ | cytosol | 1.4.1.13 | gltA [HMPREF0389_RS02960] | -